Cardiolipin Biosynthesis CL(10:0/a-13:0/18:2(9Z,11Z)/24:0) (SMP0179276)

Organism: Homo sapiens
Category: Metabolic

Summary
Cardiolipin (CL) is an important component of the inner mitochondrial membrane where it constitutes about 20% of the total lipid composition. It is essential for the optimal function of numerous enzymes that are involved in mitochondrial energy metabolism (Wikipedia). Cardiolipin biosynthesis occurs mainly in the mitochondria, but there also exists an alternative synthesis route for CDP-diacylglycerol that takes place in the endoplasmic reticulum. This second route may supplement this pathway. All membrane-localized enzymes are coloured dark green in the image. First, dihydroxyacetone phosphate (or glycerone phosphate) from glycolysis is used by the cytosolic enzyme glycerol-3-phosphate dehydrogenase [NAD(+)] to synthesize sn-glycerol 3-phosphate. Second, the mitochondrial outer membrane enzyme glycerol-3-phosphate acyltransferase esterifies an acyl-group to the sn-1 position of sn-glycerol 3-phosphate to form 1-acyl-sn-glycerol 3-phosphate (lysophosphatidic acid or LPA). Third, the enzyme 1-acyl-sn-glycerol-3-phosphate acyltransferase converts LPA into phosphatidic acid (PA or 1,2-diacyl-sn-glycerol 3-phosphate) by esterifying an acyl-group to the sn-2 position of the glycerol backbone. PA is then transferred to the inner mitochondrial membrane to continue cardiolipin synthesis. Fourth, magnesium-dependent phosphatidate cytidylyltransferase catalyzes the conversion of PA into CDP-diacylglycerol. Fifth, CDP-diacylglycerol--glycerol-3-phosphate 3-phosphatidyltransferase synthesizes phosphatidylglycerophosphate (PGP). Sixth, phosphatidylglycerophosphatase and protein-tyrosine phosphatase dephosphorylates PGP to form phosphatidylglycerol (PG). Last, cardiolipin synthase catalyzes the synthesis of cardiolipin by transferring a phosphatidyl group from a second CDP-diacylglycerol to PG. It requires a divalent metal cation cofactor.

References
PMID 16678169, PMID 21173190, PMID 22409430, PMID 16460752, PMID 24549054, PMID 7772607, PMID 14702039, PMID 17974005